A KEGG organism pathway
Organism: Alcanivorax sp. NBRC 101098 (Prokaryotes > Bacteria > other Gammaproteobacteria > Alcanivorax)
Genes are placed on KEGG's reference pathway by orthology. The organism may not use every step.

Reaction sequence 1
(1) D-Fructose 6-phosphate => D-Glucosamine 6-phosphate. L-Glutamine + D-Fructose 6-phosphate <=> L-Glutamate + D-Glucosamine 6-phosphate (R00768, EC 2.6.1.16). Catalysed by glutamine---fructose-6-phosphate transaminase (isomerizing): AS19_27920.
(2) D-Glucosamine 6-phosphate <=> alpha-D-Glucosamine 1-phosphate. alpha-D-Glucosamine 1-phosphate <=> D-Glucosamine 6-phosphate (R02060, EC 5.4.2.10). Catalysed by phosphoglucosamine mutase: AS19_03350.
(3) alpha-D-Glucosamine 1-phosphate => N-Acetyl-alpha-D-glucosamine 1-phosphate. Acetyl-CoA + alpha-D-Glucosamine 1-phosphate <=> CoA + N-Acetyl-alpha-D-glucosamine 1-phosphate (R05332, EC 2.3.1.157). Catalysed by bifunctional UDP-N-acetylglucosamine pyrophosphorylase / glucosamine-1-phosphate N-acetyltransferase: AS19_27930.
(4) N-Acetyl-alpha-D-glucosamine 1-phosphate => UDP-N-acetyl-alpha-D-glucosamine. UTP + N-Acetyl-alpha-D-glucosamine 1-phosphate <=> Diphosphate + UDP-N-acetyl-alpha-D-glucosamine (R00416, EC 2.7.7.23). Catalysed by bifunctional UDP-N-acetylglucosamine pyrophosphorylase / glucosamine-1-phosphate N-acetyltransferase: AS19_27930.
(5) UDP-N-acetyl-alpha-D-glucosamine => UDP-N-acetyl-3-(1-carboxyvinyl)-D-glucosamine. Phosphoenolpyruvate + UDP-N-acetyl-alpha-D-glucosamine <=> UDP-N-acetyl-3-(1-carboxyvinyl)-D-glucosamine + Orthophosphate (R00660, EC 2.5.1.7). Catalysed by UDP-N-acetylglucosamine 1-carboxyvinyltransferase: AS19_05770.
(6) UDP-N-acetyl-3-(1-carboxyvinyl)-D-glucosamine => UDP-N-acetylmuramate. UDP-N-acetylmuramate + NAD+ <=> UDP-N-acetyl-3-(1-carboxyvinyl)-D-glucosamine + NADH + H+ (R03191, EC 1.3.1.98). Catalysed by UDP-N-acetylmuramate dehydrogenase: AS19_11250. Alternatively: UDP-N-acetylmuramate + NADP+ <=> UDP-N-acetyl-3-(1-carboxyvinyl)-D-glucosamine + NADPH + H+ (R03192, EC 1.3.1.98). Catalysed by UDP-N-acetylmuramate dehydrogenase: AS19_11250.

Reaction sequence 2
(1) 1,6-Anhydro-N-acetyl-beta-muramate => N-Acetylmuramic acid 6-phosphate. ATP + 1,6-Anhydro-N-acetyl-beta-muramate + H2O <=> ADP + N-Acetylmuramic acid 6-phosphate (R12755, EC 2.7.1.170). Catalysed by anhydro-N-acetylmuramic acid kinase: AS19_03760.
(2) N-Acetylmuramic acid 6-phosphate => N-Acetylmuramate. N-Acetylmuramic acid 6-phosphate + H2O <=> N-Acetylmuramate + Orthophosphate (R11785, EC 3.1.3.105). Catalysed by N-acetyl-D-muramate 6-phosphate phosphatase: AS19_18090.
(3) N-Acetylmuramate => N-Acetylmuramic acid alpha-1-phosphate. N-Acetylmuramate + ATP <=> N-Acetylmuramic acid alpha-1-phosphate + ADP (R11024, EC 2.7.1.221). Catalysed by N-acetylmuramate 1-kinase: AS19_21080.
(4) N-Acetylmuramic acid alpha-1-phosphate => UDP-N-acetylmuramate. N-Acetylmuramic acid alpha-1-phosphate + UTP <=> UDP-N-acetylmuramate + Diphosphate (R11025, EC 2.7.7.99). Catalysed by N-acetyl-alpha-D-muramate 1-phosphate uridylyltransferase: AS19_21070.

Reaction sequence 3
(1) D-Fructose 6-phosphate <=> D-Mannose 6-phosphate. D-Mannose 6-phosphate <=> D-Fructose 6-phosphate (R00772, EC 5.3.1.8). Catalysed by mannose-1-phosphate guanylyltransferase / mannose-6-phosphate isomerase: AS19_04090.
(2) D-Mannose 6-phosphate <=> D-Mannose 1-phosphate (R01818, EC 5.4.2.8). Catalysed by phosphomannomutase / phosphoglucomutase: AS19_02180, AS19_09990.
(3) D-Mannose 1-phosphate <=> GDP-mannose. GTP + D-Mannose 1-phosphate <=> Diphosphate + GDP-mannose (R00885, EC 2.7.7.13). Catalysed by mannose-1-phosphate guanylyltransferase / mannose-6-phosphate isomerase: AS19_04090.

Reaction sequence 4 (genes listed for only part of it)
(1) alpha-D-Glucose => alpha-D-Glucose 6-phosphate. Reaction R01786 or R02189. No gene is listed for this step.
(2) alpha-D-Glucose 6-phosphate <=> D-Glucose 1-phosphate. D-Glucose 1-phosphate <=> alpha-D-Glucose 6-phosphate (R00959, EC 5.4.2.2). Catalysed by phosphomannomutase / phosphoglucomutase: AS19_02180, AS19_09990.
(3) D-Glucose 1-phosphate <=> UDP-glucose. UTP + D-Glucose 1-phosphate <=> Diphosphate + UDP-glucose (R00289, EC 2.7.7.9). Catalysed by UTP--glucose-1-phosphate uridylyltransferase: AS19_09960.

Further reactions
  UDP-glucose => UDP-glucuronate. UDP-glucose + H2O + 2 NAD+ <=> UDP-glucuronate + 2 NADH + 2 H+ (R00286, EC 1.1.1.22). Catalysed by UDPglucose 6-dehydrogenase: AS19_09940, AS19_09970.
  UDP-glucose <=> UDP-alpha-D-galactose (R00291, EC 5.1.3.2). Catalysed by UDP-glucose 4-epimerase: AS19_10000.
  UDP-N-acetyl-alpha-D-glucosamine <=> UDP-N-acetyl-D-galactosamine (R00418, EC 5.1.3.7). Catalysed by UDP-N-acetylglucosamine/UDP-N-acetyl-alpha-D-glucosaminouronate 4-epimerase: AS19_09690.
  N-Acetyl-D-glucosamine => N-Acetyl-alpha-D-glucosamine 1-phosphate. N-Acetyl-D-glucosamine + ATP <=> N-Acetyl-alpha-D-glucosamine 1-phosphate + ADP (R08968, EC 2.7.1.162, 2.7.1.-). Catalysed by N-acetylmuramate 1-kinase: AS19_21080.
  Chitobiose => N-Acetyl-D-glucosamine. Chitobiose + H2O <=> 2 N-Acetyl-D-glucosamine (R00022, EC 3.2.1.52). Catalysed by beta-N-acetylhexosaminidase: AS19_10830.
  alpha-D-Glucose 6-phosphate <=> beta-D-Fructose 6-phosphate (R02740, EC 5.3.1.9). Catalysed by glucose-6-phosphate isomerase: AS19_09980.
  alpha-D-Glucose 6-phosphate <=> D-Fructose 6-phosphate (R13199, EC 5.3.1.9). Catalysed by glucose-6-phosphate isomerase: AS19_09980.
  D-Glucose 1-phosphate => dTDP-glucose. dTTP + D-Glucose 1-phosphate <=> Diphosphate + dTDP-glucose (R02328, EC 2.7.7.24). Catalysed by glucose-1-phosphate thymidylyltransferase: AS19_09720.
  GDP-mannose => GDP-D-mannuronate. GDP-mannose + H2O + 2 NAD+ <=> GDP-D-mannuronate + 2 NADH + 2 H+ (R00880, EC 1.1.1.132). Catalysed by GDP-mannose 6-dehydrogenase: AS19_03970.

Name of this pathway: Amino sugar and nucleotide sugar metabolism - Alcanivorax sp. NBRC 101098
KEGG pathway aln00520
Class: Metabolism > Glycan biosynthesis and metabolism

Modules complete in this genome
  UDP-GlcNAc biosynthesis, prokaryotes, Fru-6P => UDP-GlcNAc (M00909)
  UDP-MurNAc biosynthesis, Fru-6P => UDP-MurNAc (M00995)
  UDP-MurNAc biosynthesis, anhMurNAc => UDP-MurNAc (M00996)
  GDP-Man biosynthesis, Fru-6P => GDP-Man (M01000)
